Urea cycle in Aggregatibacter aphrophilus NJ8700
Subsystem of AGORA2 Aggregatibacter aphrophilus NJ8700, a genome-scale metabolic model of Aggregatibacter aphrophilus NJ8700, version 2.01. It holds 3 reactions and 2 genes.

reaction | equation | compartment | EC | gene rule | PMID
G5SADs: L-Glutamate 5-Semialdehyde Dehydratase (Spontaneous) | L-Glutamate 5-semialdehyde → 1-Pyrroline-5-carboxylate + H2O + H+ | cytosol | - | - | -
OCBT: ornithine carbamoyltransferase | Carbamoyl phosphate + Ornithine ⇌ L-citrulline + H+ + phosphate | cytosol | 2.1.3.3 | 634176.4.2012_21.peg | -
ORNDC: Ornithine Decarboxylase | H+ + Ornithine → CO2 + Putrescine | cytosol | 4.1.1.17 | g.2675.peg.917 | -

Genes: 634176.4.2012_21.peg, g.2675.peg.917